One subsystem of Published model iJO1366, a genome-scale metabolic model of Escherichia coli str. K-12 substr. MG1655: 14 reactions and 22 genes.
The model file names no subsystems; reactions are grouped by the subsystem or pathway that their identifiers have in BiGG, VMH, KEGG or MetaCyc, so a group may be only a fragment of its pathway.

1. fumarate reductase, EC 1.3.99.1
   2-Demethylmenaquinol 8 + Fumarate → 2-Demethylmenaquinone 8 + Succinate  (cytoplasm)
   Genes: frdD and frdC and frdB and frdA

2. succinyl-CoA synthetase (ADP-forming), EC 6.2.1.5
   ATP + CoA + Succinate ⇌ ADP + Phosphate + Succinyl-CoA  (cytoplasm)
   Genes: sucC and sucD

3. fumarase, EC 4.2.1.2
   Fumarate + H2O ⇌ L-Malate  (cytoplasm)
   Genes: fumA or fumB or fumC

4. malate dehydrogenase, EC 1.1.1.299, 1.1.1.37
   L-Malate + NAD+ ⇌ H+ + NADH + Oxaloacetate  (cytoplasm)
   Genes: mdh

5. citrate synthase, EC 2.3.3.1, 2.3.3.16, 2.3.3.3
   Acetyl-CoA + H2O + Oxaloacetate → Citrate + CoA + H+  (cytoplasm)
   Genes: gltA

6. aconitase (half-reaction A, Citrate hydro-lyase), EC 4.2.1.3
   Citrate ⇌ cis-Aconitate + H2O  (cytoplasm)
   Genes: acnB or acnA

7. aconitase (half-reaction B, Isocitrate hydro-lyase), EC 4.2.1.3
   cis-Aconitate + H2O ⇌ Isocitrate  (cytoplasm)
   Genes: acnB or acnA

8. isocitrate dehydrogenase (NADP), EC 1.1.1.42
   Isocitrate + NADP+ ⇌ 2-Oxoglutarate + CO2 + NADPH  (cytoplasm)
   Genes: icd

9. 2-Oxogluterate dehydrogenase, EC 1.2.1.52, 1.2.4.2, 1.8.1.4
   2-Oxoglutarate + CoA + NAD+ → CO2 + NADH + Succinyl-CoA  (cytoplasm)
   Genes: lpd and sucA and sucB

10. Citrate lyase, EC 4.1.3.6
   Citrate → Acetate + Oxaloacetate  (cytoplasm)
   Genes: (citF and citE and citD) and citX

11. malate oxidase, EC 1.1.5.4
   L-Malate + O2 ⇌ Hydrogen peroxide + Oxaloacetate  (cytoplasm)

12. Malate dehydrogenase (ubiquinone 8 as acceptor)
   L-Malate + Ubiquinone-8 → Oxaloacetate + Ubiquinol-8  (cytoplasm)
   Genes: mqo

13. Malate dehydrogenase (menaquinone 8 as acceptor)
   L-Malate + Menaquinone 8 → Menaquinol 8 + Oxaloacetate  (cytoplasm)
   Genes: mqo

14. fumarate reductase
   Fumarate + Menaquinol 8 → Menaquinone 8 + Succinate  (cytoplasm)
   Genes: frdD and frdC and frdB and frdA

Subsystem: Citric Acid Cycle